SRR9220210.asm1 (Gibbons-Lab/2021_microbiome_course_data): Inositol phosphate metabolism
Organism: an organism or community that the file does not name
3 reactions and 2 genes.
The model file names no subsystems; reactions are grouped by the subsystem or pathway that their identifiers have in BiGG, VMH, KEGG or MetaCyc, so a group may be only a fragment of its pathway.

1. Myo Inositol 1 phosphate synthase, EC 5.5.1.4
   D-Glucose 6-phosphate -> 1D-myo-Inositol 1-phosphate  (cytosol)
   Genes: k141_9_3
   MetaNetX MNXR101571

2. 1D-myo-inositol-3-phosphate lyase (isomerizing), EC 5.5.1.4
   D-Glucose 6-phosphate <-> 1D-myo-Inositol 3-phosphate  (cytosol)
   Rhea 10716, 10717; KEGG R07324; MetaNetX MNXR101575

3. 1D-myo-Inositol 3-phosphate phosphohydrolase, EC 3.1.3.25
   H2O + 1D-myo-Inositol 3-phosphate -> Myo-Inositol + Phosphate  (cytosol)
   Genes: k141_178_53
   Rhea 30739, 30740; KEGG R01187; MetaNetX MNXR101574

Genes: k141_9_3, k141_178_53